Aromatic Compound degradation in an organism or community that the file does not name
Subsystem of 867_or_mb1_mdr_rdr_dp_mb2_lib_bz_fix (JorgeAEP/JorgeEspejel_MasterThesis), a genome-scale metabolic model of an organism or community that the file does not name. It holds 6 reactions and 1 gene.
The model file names no subsystems; reactions are grouped by the subsystem or pathway that their identifiers have in BiGG, VMH, KEGG or MetaCyc, so a group may be only a fragment of its pathway.

reaction | equation | compartment | EC | gene rule | PMID
BZSS: Benzylsuccinate synthase | Fumarate + Toluene <=> Benzylsuccinate | cytosol | 4.1.99.11 | - | -
BZSCT: Benzylsuccinate CoA-transferase | Benzylsuccinate + Succinyl-CoA <=> Benzylsuccinyl-CoA + Succinate | cytosol | 2.8.3.15 | - | -
BZSCD: Benzylsuccinyl-CoA dehydrogenase | FAD + Benzylsuccinyl-CoA <=> FADH2 + E-Phenylitaconyl-CoA | cytosol | - | - | -
PICH: Phenylitaconyl-CoA hydratase | H2O + E-Phenylitaconyl-CoA <=> (Hydroxymethylphenyl)succinyl-CoA | cytosol | 4.2.1.- | - | -
HMPSCD: 2-[hydroxy(phenyl)methyl]-succinyl-CoA dehydrogenase | (Hydroxymethylphenyl)succinyl-CoA + NAD+ <=> H+ + NADH + O-Succinylbenzoyl-CoA | cytosol | - | NKCLLO_02481 | -
VNDH_2: 4-hydroxybenzaldehyde dehydrogenase | 4-Hydroxybenzaldehyde + H2O + NAD+ <=> 4-Hydroxybenzoate + 2 H+ + NADH | cytosol | 1.2.1.28, 1.2.1.64 | - | -